bin31.fa_assembly.RAST.mdl (vicru93/Community-scale-metabolic-modelling-in-AD): methyl-coenzyme M oxidation to CO2
Organism: an organism or community that the file does not name
3 reactions and 7 genes.
The model file names no subsystems; reactions are grouped by the subsystem or pathway that their identifiers have in BiGG, VMH, KEGG or MetaCyc, so a group may be only a fragment of its pathway.

- 5-formyl-H4SPT + Methanofurans -> H+ + tetrahydrosarcinapterin + Formyl-methanofurans in the cytosol. FTRMBARK-RXN (EC 2.3.1.-), encoded by bin31.fa_assembly.RAST.CDS.542_mRNA and bin31.fa_assembly.RAST.CDS.237 and bin31.fa_assembly.RAST.CDS.542.
- H+ + 1-[4-({(1R)-1-[(6S,7S)-2-amino-5,7-dimethyl-4-oxo-3,4,5,6,7,8-hexahydropteridin-6-yl]ethyl}amino)phenyl]-5-O-[5-O-({[(2S)-4-carboxylato-1-{[(1S)-1,3-dicarboxylatopropyl]amino}-1-oxobutan-2-yl]oxy}phosphinato)-alpha-DD-ribofuranosyl]-1-deoxy-D-ribitol + Oxidized-Factor-F420 <-> 5,10-Methylene-H4SPT + Reduced-Factor-F420 in the cytosol. MERMBARK-RXN (EC 1.5.98.-, 1.5.99.-), encoded by bin31.fa_assembly.RAST.CDS.1650 and bin31.fa_assembly.RAST.CDS.1650_mRNA.
- 2 H+ + 5,10-Methylene-H4SPT + Oxidized-Factor-F420 <-> methenyl-tetrahydrosarcinapterin + Reduced-Factor-F420 in the cytosol. MTDMBARK-RXN (EC 1.5.99.-), encoded by bin31.fa_assembly.RAST.CDS.438_mRNA and bin31.fa_assembly.RAST.CDS.438.

Genes: bin31.fa_assembly.RAST.CDS.542_mRNA, bin31.fa_assembly.RAST.CDS.237, bin31.fa_assembly.RAST.CDS.542, bin31.fa_assembly.RAST.CDS.438_mRNA, bin31.fa_assembly.RAST.CDS.438, bin31.fa_assembly.RAST.CDS.1650, bin31.fa_assembly.RAST.CDS.1650_mRNA